Transport in Lactobacillus helveticus
Subsystem of Lactobacillus helveticus strain AJT (Tjmoutinho/Lactobacillus), a genome-scale metabolic model of Lactobacillus helveticus. It holds 91 reactions and 47 genes.
The model file names no subsystems; reactions are grouped by the subsystem or pathway that their identifiers have in BiGG, VMH, KEGG or MetaCyc, so a group may be only a fragment of its pathway.

- H2O [cytosol] + ATP [cytosol] + L-methionine R-oxide [extracellular] → ADP [cytosol] + Phosphate [cytosol] + H+ [cytosol] + L-methionine R-oxide [cytosol]. L-methionine R-oxide transport via ABC system, encoded by 1587__SBML_DOT5SBML_DOT__peg_._1007 and 1587__SBML_DOT5SBML_DOT__peg_._1009.
- H2O [cytosol] + ATP [cytosol] + Pb [cytosol] → ADP [cytosol] + Phosphate [cytosol] + H+ [cytosol] + Pb [extracellular]. Lead (Pb+2) ABC transporter, encoded by 1587__SBML_DOT5SBML_DOT__peg_._1987 or 1587__SBML_DOT5SBML_DOT__peg_._2129.
- Glycine [extracellular] + H+ [extracellular] ⇌ Glycine [cytosol] + H+ [cytosol]. glycine transport in/out via proton symport (EC 2.A.3.1.-), encoded by 1587__SBML_DOT5SBML_DOT__peg_._1516 or 1587__SBML_DOT5SBML_DOT__peg_._2062.
- H2O [cytosol] + ATP [cytosol] + L-alanylglycine [extracellular] → ADP [cytosol] + Phosphate [cytosol] + H+ [cytosol] + L-alanylglycine [cytosol]. oligopeptide-transporting ATPase (EC 3.6.3.23, 3.A.1.5.-), encoded by 1587__SBML_DOT5SBML_DOT__peg_._487 or 1587__SBML_DOT5SBML_DOT__peg_._489 or 1587__SBML_DOT5SBML_DOT__peg_._486 or (1587__SBML_DOT5SBML_DOT__peg_._378 or 1587__SBML_DOT5SBML_DOT__peg_._490 or 1587__SBML_DOT5SBML_DOT__peg_._491 or 1587__SBML_DOT5SBML_DOT__peg_._492).
- H2O [cytosol] + ATP [cytosol] + ala-L-Thr-L [extracellular] → ADP [cytosol] + Phosphate [cytosol] + H+ [cytosol] + ala-L-Thr-L [cytosol]. Dipeptide transport via ABC system (ala-thr) (EC 3.A.1.5.-), encoded by 1587__SBML_DOT5SBML_DOT__peg_._487 or 1587__SBML_DOT5SBML_DOT__peg_._489 or 1587__SBML_DOT5SBML_DOT__peg_._486 or (1587__SBML_DOT5SBML_DOT__peg_._378 or 1587__SBML_DOT5SBML_DOT__peg_._490 or 1587__SBML_DOT5SBML_DOT__peg_._491 or 1587__SBML_DOT5SBML_DOT__peg_._492).
- H2O [cytosol] + ATP [cytosol] + ala-L-glu-L [extracellular] → ADP [cytosol] + Phosphate [cytosol] + H+ [cytosol] + ala-L-glu-L [cytosol]. Dipeptide transport via ABC system (ala-glu) (EC 3.A.1.5.-), encoded by 1587__SBML_DOT5SBML_DOT__peg_._487 or 1587__SBML_DOT5SBML_DOT__peg_._489 or 1587__SBML_DOT5SBML_DOT__peg_._486 or (1587__SBML_DOT5SBML_DOT__peg_._378 or 1587__SBML_DOT5SBML_DOT__peg_._490 or 1587__SBML_DOT5SBML_DOT__peg_._491 or 1587__SBML_DOT5SBML_DOT__peg_._492).
- Phosphoenolpyruvate [cytosol] + Salicin [extracellular] ⇌ Pyruvate [cytosol] + Salicin-6P [cytosol]. salicin transport via PEP:Pyr PTS, encoded by (1587__SBML_DOT5SBML_DOT__peg_._1217 or 1587__SBML_DOT5SBML_DOT__peg_._1220) and (1587__SBML_DOT5SBML_DOT__peg_._1217 or 1587__SBML_DOT5SBML_DOT__peg_._1220) and (1587__SBML_DOT5SBML_DOT__peg_._1217 or 1587__SBML_DOT5SBML_DOT__peg_._1220) and 1587__SBML_DOT5SBML_DOT__peg_._1311.
- Phosphoenolpyruvate [cytosol] + GLUM [extracellular] ⇌ Pyruvate [cytosol] + D-Glucosamine phosphate [cytosol]. D-glucosamine transport via PEP:Pyr PTS, encoded by 1587__SBML_DOT5SBML_DOT__peg_._1311.
- Phosphoenolpyruvate [cytosol] + D-Fructose [extracellular] ⇌ Pyruvate [cytosol] + D-fructose-1-phosphate [cytosol]. D-fructose transport via PEP:Pyr PTS, encoded by 1587__SBML_DOT5SBML_DOT__peg_._1311 and 1587__SBML_DOT5SBML_DOT__peg_._65 and 1587__SBML_DOT5SBML_DOT__peg_._65 and 1587__SBML_DOT5SBML_DOT__peg_._65.
- Phosphoenolpyruvate [cytosol] + D-Mannitol [extracellular] ⇌ Pyruvate [cytosol] + D-mannitol-1-phosphate [cytosol]. mannitol transport via PEP:Pyr PTS, encoded by 1587__SBML_DOT5SBML_DOT__peg_._1311.
- Phosphoenolpyruvate [cytosol] + Maltose [extracellular] ⇌ Pyruvate [cytosol] + maltose-6-phosphate [cytosol]. maltose transport via PEP:Pyr PTS, encoded by 1587__SBML_DOT5SBML_DOT__peg_._1311.
- Phosphoenolpyruvate [cytosol] + Sucrose [extracellular] ⇌ Pyruvate [cytosol] + 6-Phosphosucrose [cytosol]. sucrose transport via PEP:Pyr PTS, encoded by 1587__SBML_DOT5SBML_DOT__peg_._1311 and 1587__SBML_DOT5SBML_DOT__peg_._1638 and 1587__SBML_DOT5SBML_DOT__peg_._1638.
- Phosphoenolpyruvate [cytosol] + Dulcose [extracellular] ⇌ Pyruvate [cytosol] + Galactitol 1-phosphate [cytosol]. Galactitol transport via PEP:Pyr PTS, encoded by 1587__SBML_DOT5SBML_DOT__peg_._1311.
- Phosphoenolpyruvate [cytosol] + N-Acetyl-D-glucosamine [extracellular] ⇌ Pyruvate [cytosol] + N-Acetyl-D-glucosamine 6-phosphate [cytosol]. N-Acetyl-D-glucosamine transport via PEP:Pyr PTS, encoded by 1587__SBML_DOT5SBML_DOT__peg_._1311.
- Phosphoenolpyruvate [cytosol] + Ursin [extracellular] ⇌ Pyruvate [cytosol] + Arbutin-6P [cytosol]. arbutin transport via PEP:Pyr PTS, encoded by (1587__SBML_DOT5SBML_DOT__peg_._1217 or 1587__SBML_DOT5SBML_DOT__peg_._1220) and (1587__SBML_DOT5SBML_DOT__peg_._1217 or 1587__SBML_DOT5SBML_DOT__peg_._1220) and (1587__SBML_DOT5SBML_DOT__peg_._1217 or 1587__SBML_DOT5SBML_DOT__peg_._1220) and 1587__SBML_DOT5SBML_DOT__peg_._1311.
- Phosphoenolpyruvate [cytosol] + Sorbitol [extracellular] ⇌ Pyruvate [cytosol] + Sorbitol 6-phosphate [cytosol]. D-sorbitol transport via PEP:Pyr PTS, encoded by 1587__SBML_DOT5SBML_DOT__peg_._1311.
- Phosphoenolpyruvate [cytosol] + D-Mannose [extracellular] ⇌ Pyruvate [cytosol] + D-mannose-6-phosphate [cytosol]. D-mannose transport via PEP:Pyr PTS, encoded by 1587__SBML_DOT5SBML_DOT__peg_._1520 or (1587__SBML_DOT5SBML_DOT__peg_._1311 and 1587__SBML_DOT5SBML_DOT__peg_._1521 and 1587__SBML_DOT5SBML_DOT__peg_._1522 and 1587__SBML_DOT5SBML_DOT__peg_._1522).
- D-Glucose [extracellular] + Phosphoenolpyruvate [cytosol] ⇌ Pyruvate [cytosol] + D-glucose-6-phosphate [cytosol]. D-glucose transport via PEP:Pyr PTS, encoded by 1587__SBML_DOT5SBML_DOT__peg_._1311.
- Phosphoenolpyruvate [cytosol] + TRHL [extracellular] ⇌ Pyruvate [cytosol] + Trehalose 6-phosphate [cytosol]. trehalose transport via PEP:Pyr PTS, encoded by 1587__SBML_DOT5SBML_DOT__peg_._1311.
- Phosphoenolpyruvate [cytosol] + CELB [extracellular] ⇌ Pyruvate [cytosol] + cellobiose 6-phoshate [cytosol]. cellobiose transport via PEP:Pyr PTS, encoded by 1587__SBML_DOT5SBML_DOT__peg_._10 or 1587__SBML_DOT5SBML_DOT__peg_._1029 or 1587__SBML_DOT5SBML_DOT__peg_._1347.
- H2O [cytosol] + ATP [cytosol] + Cd2+ [cytosol] → ADP [cytosol] + Phosphate [cytosol] + H+ [cytosol] + Cd2+ [extracellular]. Cadmium-translocating P-type ATPase (EC 3.6.3.3, 3.6.3.46, 3.A.3.-.-), encoded by 1587__SBML_DOT5SBML_DOT__peg_._1987 or 1587__SBML_DOT5SBML_DOT__peg_._2129.
- H2O [cytosol] + ATP [cytosol] + Glycerol-3-phosphate [extracellular] → ADP [cytosol] + Phosphate [cytosol] + H+ [cytosol] + Glycerol-3-phosphate [cytosol]. ATP phosphohydrolase (glycerol-3-phosphate-importing) (EC 3.6.3.20, 7.6.2.j), encoded by 1587__SBML_DOT5SBML_DOT__peg_._103 or 1587__SBML_DOT5SBML_DOT__peg_._105.
- H2O [cytosol] → H2O [extracellular]. H2Ot5, no gene assigned.
- H2O [cytosol] + ATP [cytosol] + Cys-Gly [extracellular] → ADP [cytosol] + Phosphate [cytosol] + H+ [cytosol] + Cys-Gly [cytosol]. oligopeptide-transporting ATPase (EC 3.6.3.23, 3.A.1.5.-), encoded by 1587__SBML_DOT5SBML_DOT__peg_._487 or 1587__SBML_DOT5SBML_DOT__peg_._489 or 1587__SBML_DOT5SBML_DOT__peg_._486 or (1587__SBML_DOT5SBML_DOT__peg_._378 or 1587__SBML_DOT5SBML_DOT__peg_._490 or 1587__SBML_DOT5SBML_DOT__peg_._491 or 1587__SBML_DOT5SBML_DOT__peg_._492).
- NH3 [extracellular] ⇌ NH3 [cytosol]. Ammonia transport via diffusion, encoded by 1587__SBML_DOT5SBML_DOT__peg_._1994.
- H2O [cytosol] + ATP [cytosol] + Gly-Met [extracellular] → ADP [cytosol] + Phosphate [cytosol] + H+ [cytosol] + Gly-Met [cytosol]. oligopeptide-transporting ATPase (EC 3.6.3.23, 3.A.1.5.-), encoded by 1587__SBML_DOT5SBML_DOT__peg_._487 or 1587__SBML_DOT5SBML_DOT__peg_._489 or 1587__SBML_DOT5SBML_DOT__peg_._486 or (1587__SBML_DOT5SBML_DOT__peg_._378 or 1587__SBML_DOT5SBML_DOT__peg_._490 or 1587__SBML_DOT5SBML_DOT__peg_._491 or 1587__SBML_DOT5SBML_DOT__peg_._492).
- H2O [cytosol] + ATP [cytosol] + Phosphate [extracellular] ⇌ ADP [cytosol] + 2 Phosphate [cytosol] + H+ [cytosol]. phosphate-transporting ATPase (EC 3.6.3.27, 3.A.1.7.-, 7.3.2.1), encoded by (1587__SBML_DOT5SBML_DOT__peg_._1668 or 1587__SBML_DOT5SBML_DOT__peg_._1669) and 1587__SBML_DOT5SBML_DOT__peg_._1670 and 1587__SBML_DOT5SBML_DOT__peg_._1671 and 1587__SBML_DOT5SBML_DOT__peg_._1672.
- H2O [cytosol] + ATP [cytosol] + L-Methionine [extracellular] → ADP [cytosol] + Phosphate [cytosol] + L-Methionine [cytosol] + H+ [cytosol]. nonpolar-amino-acid-transporting ATPase (EC 3.6.3.22), encoded by 1587__SBML_DOT5SBML_DOT__peg_._1007 and 1587__SBML_DOT5SBML_DOT__peg_._1009.
- H2O [cytosol] + ATP [cytosol] + Zn2+ [extracellular] → ADP [cytosol] + Phosphate [cytosol] + Zn2+ [cytosol] + H+ [cytosol]. zinc transport via ABC system (EC 3.A.1.15.-, 7.2.2.s), encoded by 1587__SBML_DOT5SBML_DOT__peg_._68.
- H2O [cytosol] + ATP [cytosol] + ala-L-asp-L [extracellular] → ADP [cytosol] + Phosphate [cytosol] + H+ [cytosol] + ala-L-asp-L [cytosol]. oligopeptide-transporting ATPase (EC 3.6.3.23, 3.A.1.5.-), encoded by 1587__SBML_DOT5SBML_DOT__peg_._487 or 1587__SBML_DOT5SBML_DOT__peg_._489 or 1587__SBML_DOT5SBML_DOT__peg_._486 or (1587__SBML_DOT5SBML_DOT__peg_._378 or 1587__SBML_DOT5SBML_DOT__peg_._490 or 1587__SBML_DOT5SBML_DOT__peg_._491 or 1587__SBML_DOT5SBML_DOT__peg_._492).
- H2O [cytosol] + ATP [cytosol] + Gly-Phe [extracellular] → ADP [cytosol] + Phosphate [cytosol] + H+ [cytosol] + Gly-Phe [cytosol]. Gly-Phe ABC transporters (EC 3.A.1.5.-), encoded by 1587__SBML_DOT5SBML_DOT__peg_._487 or 1587__SBML_DOT5SBML_DOT__peg_._489 or 1587__SBML_DOT5SBML_DOT__peg_._486 or (1587__SBML_DOT5SBML_DOT__peg_._378 or 1587__SBML_DOT5SBML_DOT__peg_._490 or 1587__SBML_DOT5SBML_DOT__peg_._491 or 1587__SBML_DOT5SBML_DOT__peg_._492).
- H+ [extracellular] + D-Serine [extracellular] ⇌ H+ [cytosol] + D-Serine [cytosol]. D-serine transport via proton symport (EC 2.A.3.1.-), encoded by 1587__SBML_DOT5SBML_DOT__peg_._1516 or 1587__SBML_DOT5SBML_DOT__peg_._2062.
- L-Serine [extracellular] + H+ [extracellular] ⇌ L-Serine [cytosol] + H+ [cytosol]. SERt2 (EC 2.A.42.-.-), encoded by 1587__SBML_DOT5SBML_DOT__peg_._1516 or 1587__SBML_DOT5SBML_DOT__peg_._2062.
- H2O [cytosol] + ATP [cytosol] + D-Methionine [extracellular] → ADP [cytosol] + Phosphate [cytosol] + H+ [cytosol] + D-Methionine [cytosol]. D-methionine transport via ABC system (EC 7.4.2.j), encoded by 1587__SBML_DOT5SBML_DOT__peg_._1007 and 1587__SBML_DOT5SBML_DOT__peg_._1009.
- H2O [cytosol] + ATP [cytosol] + Gly-Cys [extracellular] → ADP [cytosol] + Phosphate [cytosol] + H+ [cytosol] + Gly-Cys [cytosol]. Gly-Cys ABC transporters (EC 3.A.1.5.-), encoded by 1587__SBML_DOT5SBML_DOT__peg_._487 or 1587__SBML_DOT5SBML_DOT__peg_._489 or 1587__SBML_DOT5SBML_DOT__peg_._486 or (1587__SBML_DOT5SBML_DOT__peg_._378 or 1587__SBML_DOT5SBML_DOT__peg_._490 or 1587__SBML_DOT5SBML_DOT__peg_._491 or 1587__SBML_DOT5SBML_DOT__peg_._492).
- H+ [extracellular] + XAN [extracellular] ⇌ H+ [cytosol] + XAN [cytosol]. Xanthine ion-coupled transport (EC 2.A.40.-.-), encoded by 1587__SBML_DOT5SBML_DOT__peg_._1810.
- H2O [cytosol] + ATP [cytosol] + Gly-Gln [extracellular] → ADP [cytosol] + Phosphate [cytosol] + H+ [cytosol] + Gly-Gln [cytosol]. oligopeptide-transporting ATPase (EC 3.6.3.23, 3.A.1.5.-), encoded by 1587__SBML_DOT5SBML_DOT__peg_._487 or 1587__SBML_DOT5SBML_DOT__peg_._489 or 1587__SBML_DOT5SBML_DOT__peg_._486 or (1587__SBML_DOT5SBML_DOT__peg_._378 or 1587__SBML_DOT5SBML_DOT__peg_._490 or 1587__SBML_DOT5SBML_DOT__peg_._491 or 1587__SBML_DOT5SBML_DOT__peg_._492).
- H+ [extracellular] + Riboflavin [extracellular] ⇌ H+ [cytosol] + Riboflavin [cytosol]. riboflavin transport in via proton symport, encoded by 1587__SBML_DOT5SBML_DOT__peg_._903.
- H+ [extracellular] + D-Alanine [extracellular] ⇌ H+ [cytosol] + D-Alanine [cytosol]. D-alanine transport via proton symport (EC 2.A.3.1.-), encoded by (1587__SBML_DOT5SBML_DOT__peg_._1516 or 1587__SBML_DOT5SBML_DOT__peg_._2062) or (1587__SBML_DOT5SBML_DOT__peg_._1516 or 1587__SBML_DOT5SBML_DOT__peg_._2062).
- H+ [extracellular] + L-Lactate [extracellular] ⇌ H+ [cytosol] + L-Lactate [cytosol]. L-lactate reversible transport via proton symport, encoded by 1587__SBML_DOT5SBML_DOT__peg_._556.
- H2O [cytosol] + ATP [cytosol] + Gly-Tyr [extracellular] → ADP [cytosol] + Phosphate [cytosol] + H+ [cytosol] + Gly-Tyr [cytosol]. Gly-Try ABC transporters (EC 3.A.1.5.-), encoded by 1587__SBML_DOT5SBML_DOT__peg_._487 or 1587__SBML_DOT5SBML_DOT__peg_._489 or 1587__SBML_DOT5SBML_DOT__peg_._486 or (1587__SBML_DOT5SBML_DOT__peg_._378 or 1587__SBML_DOT5SBML_DOT__peg_._490 or 1587__SBML_DOT5SBML_DOT__peg_._491 or 1587__SBML_DOT5SBML_DOT__peg_._492).
- H2O [cytosol] + ATP [cytosol] + fe3 [extracellular] → ADP [cytosol] + Phosphate [cytosol] + H+ [cytosol] + fe3 [cytosol]. ATP phosphohydrolase (ferric-ion-transporting) (EC 3.6.3.30, 7.2.2.e), no gene assigned.
- H+ [cytosol] + Na+ [extracellular] ⇌ H+ [extracellular] + Na+ [cytosol]. Proton sodium antiport, encoded by 1587__SBML_DOT5SBML_DOT__peg_._2027 or 1587__SBML_DOT5SBML_DOT__peg_._2027.
- Co2+ [cytosol] ⇌ Co2+ [extracellular]. cobalt transport in/out via permease (no H+), encoded by 1587__SBML_DOT5SBML_DOT__peg_._108.
- H2O [cytosol] + ATP [cytosol] + L-Methionine S-oxide [extracellular] → ADP [cytosol] + Phosphate [cytosol] + H+ [cytosol] + L-Methionine S-oxide [cytosol]. L-methionine S-oxide transport via ABC system, encoded by 1587__SBML_DOT5SBML_DOT__peg_._1007 and 1587__SBML_DOT5SBML_DOT__peg_._1009.
- H2O [cytosol] + ATP [cytosol] + Hg2+ [cytosol] → ADP [cytosol] + Phosphate [cytosol] + H+ [cytosol] + Hg2+ [extracellular]. Mercury (Hg+2) ABC transporter, encoded by 1587__SBML_DOT5SBML_DOT__peg_._1987 or 1587__SBML_DOT5SBML_DOT__peg_._2129.
- H2O [cytosol] + ATP [cytosol] + Ala-Leu [extracellular] → ADP [cytosol] + Phosphate [cytosol] + H+ [cytosol] + Ala-Leu [cytosol]. oligopeptide-transporting ATPase (EC 3.6.3.23, 3.A.1.5.-), encoded by 1587__SBML_DOT5SBML_DOT__peg_._487 or 1587__SBML_DOT5SBML_DOT__peg_._489 or 1587__SBML_DOT5SBML_DOT__peg_._486 or (1587__SBML_DOT5SBML_DOT__peg_._378 or 1587__SBML_DOT5SBML_DOT__peg_._490 or 1587__SBML_DOT5SBML_DOT__peg_._491 or 1587__SBML_DOT5SBML_DOT__peg_._492).
- H2O [cytosol] + ATP [cytosol] + gly-asp-L [extracellular] → ADP [cytosol] + Phosphate [cytosol] + H+ [cytosol] + gly-asp-L [cytosol]. oligopeptide-transporting ATPase (EC 3.6.3.23), encoded by 1587__SBML_DOT5SBML_DOT__peg_._487 or 1587__SBML_DOT5SBML_DOT__peg_._489 or 1587__SBML_DOT5SBML_DOT__peg_._486 or (1587__SBML_DOT5SBML_DOT__peg_._378 or 1587__SBML_DOT5SBML_DOT__peg_._490 or 1587__SBML_DOT5SBML_DOT__peg_._491 or 1587__SBML_DOT5SBML_DOT__peg_._492).
- H+ [extracellular] + HYXN [extracellular] ⇌ H+ [cytosol] + HYXN [cytosol]. Hypoxanthine ion-coupled transport, encoded by 1587__SBML_DOT5SBML_DOT__peg_._1992 or 1587__SBML_DOT5SBML_DOT__peg_._1997 or 1587__SBML_DOT5SBML_DOT__peg_._2004.
- H2O [cytosol] + ATP [cytosol] + gly-pro-L [extracellular] → ADP [cytosol] + Phosphate [cytosol] + H+ [cytosol] + gly-pro-L [cytosol]. Dipeptide transport via ABC system (gly-pro-L) (EC 3.A.1.5.-), encoded by 1587__SBML_DOT5SBML_DOT__peg_._487 or 1587__SBML_DOT5SBML_DOT__peg_._489 or 1587__SBML_DOT5SBML_DOT__peg_._486 or (1587__SBML_DOT5SBML_DOT__peg_._378 or 1587__SBML_DOT5SBML_DOT__peg_._490 or 1587__SBML_DOT5SBML_DOT__peg_._491 or 1587__SBML_DOT5SBML_DOT__peg_._492).
- H2O [cytosol] + ATP [cytosol] + Gly-Leu [extracellular] → ADP [cytosol] + Phosphate [cytosol] + H+ [cytosol] + Gly-Leu [cytosol]. Gly-Leu ABC transporters (EC 3.A.1.5.-), encoded by 1587__SBML_DOT5SBML_DOT__peg_._487 or 1587__SBML_DOT5SBML_DOT__peg_._489 or 1587__SBML_DOT5SBML_DOT__peg_._486 or (1587__SBML_DOT5SBML_DOT__peg_._378 or 1587__SBML_DOT5SBML_DOT__peg_._490 or 1587__SBML_DOT5SBML_DOT__peg_._491 or 1587__SBML_DOT5SBML_DOT__peg_._492).
- H2O [cytosol] + ATP [cytosol] + BIOT [extracellular] → ADP [cytosol] + Phosphate [cytosol] + H+ [cytosol] + BIOT [cytosol]. Biotin ABC transporter, encoded by 1587__SBML_DOT5SBML_DOT__peg_._2219.
- O2 [extracellular] ⇌ O2 [cytosol]. O2 transport via diffusion, no gene assigned.
- H2O [cytosol] + ATP [cytosol] + gly-glu-L [extracellular] → ADP [cytosol] + Phosphate [cytosol] + H+ [cytosol] + gly-glu-L [cytosol]. Dipeptide transport via ABC system (gly-glu), encoded by 1587__SBML_DOT5SBML_DOT__peg_._487 or 1587__SBML_DOT5SBML_DOT__peg_._489 or 1587__SBML_DOT5SBML_DOT__peg_._486 or (1587__SBML_DOT5SBML_DOT__peg_._378 or 1587__SBML_DOT5SBML_DOT__peg_._490 or 1587__SBML_DOT5SBML_DOT__peg_._491 or 1587__SBML_DOT5SBML_DOT__peg_._492).
- H2O [cytosol] + ATP [cytosol] + Ala-Gln [extracellular] → ADP [cytosol] + Phosphate [cytosol] + H+ [cytosol] + Ala-Gln [cytosol]. oligopeptide-transporting ATPase (EC 3.6.3.23, 3.A.1.5.-), encoded by 1587__SBML_DOT5SBML_DOT__peg_._487 or 1587__SBML_DOT5SBML_DOT__peg_._489 or 1587__SBML_DOT5SBML_DOT__peg_._486 or (1587__SBML_DOT5SBML_DOT__peg_._378 or 1587__SBML_DOT5SBML_DOT__peg_._490 or 1587__SBML_DOT5SBML_DOT__peg_._491 or 1587__SBML_DOT5SBML_DOT__peg_._492).
- H+ [extracellular] + Uracil [extracellular] ⇌ H+ [cytosol] + Uracil [cytosol]. Uracil permease (EC 2.A.40.-.-), encoded by 1587__SBML_DOT5SBML_DOT__peg_._1423.
- H2O [cytosol] + ATP [cytosol] + L-Glutamine [extracellular] → ADP [cytosol] + Phosphate [cytosol] + L-Glutamine [cytosol] + H+ [cytosol]. ATP phosphohydrolase (polar-amino-acid-importing) (EC 3.6.3.21, 7.4.2.1), encoded by 1587__SBML_DOT5SBML_DOT__peg_._1404.
- H2O [cytosol] + ATP [cytosol] + met-L-ala-L [extracellular] → ADP [cytosol] + Phosphate [cytosol] + H+ [cytosol] + met-L-ala-L [cytosol]. Dipeptide transport via ABC system (met-ala) (EC 3.A.1.5.-), encoded by 1587__SBML_DOT5SBML_DOT__peg_._487 or 1587__SBML_DOT5SBML_DOT__peg_._489 or 1587__SBML_DOT5SBML_DOT__peg_._486 or (1587__SBML_DOT5SBML_DOT__peg_._378 or 1587__SBML_DOT5SBML_DOT__peg_._490 or 1587__SBML_DOT5SBML_DOT__peg_._491 or 1587__SBML_DOT5SBML_DOT__peg_._492).
- H2O [cytosol] + ATP [cytosol] + gly-asn-L [extracellular] → ADP [cytosol] + Phosphate [cytosol] + H+ [cytosol] + gly-asn-L [cytosol]. Dipeptide transport via ABC system (gly-asn) (EC 3.A.1.5.-), encoded by 1587__SBML_DOT5SBML_DOT__peg_._487 or 1587__SBML_DOT5SBML_DOT__peg_._489 or 1587__SBML_DOT5SBML_DOT__peg_._486 or (1587__SBML_DOT5SBML_DOT__peg_._378 or 1587__SBML_DOT5SBML_DOT__peg_._490 or 1587__SBML_DOT5SBML_DOT__peg_._491 or 1587__SBML_DOT5SBML_DOT__peg_._492).
- K+ [extracellular] ⇌ K+ [cytosol]. Potassium uptake (EC 1.A.1.-.-), encoded by 1587__SBML_DOT5SBML_DOT__peg_._1595.
- H2O [cytosol] + ATP [cytosol] + Ala-His [extracellular] → ADP [cytosol] + Phosphate [cytosol] + H+ [cytosol] + Ala-His [cytosol]. oligopeptide-transporting ATPase (EC 3.6.3.23, 3.A.1.5.-), encoded by 1587__SBML_DOT5SBML_DOT__peg_._487 or 1587__SBML_DOT5SBML_DOT__peg_._489 or 1587__SBML_DOT5SBML_DOT__peg_._486 or (1587__SBML_DOT5SBML_DOT__peg_._378 or 1587__SBML_DOT5SBML_DOT__peg_._490 or 1587__SBML_DOT5SBML_DOT__peg_._491 or 1587__SBML_DOT5SBML_DOT__peg_._492).
- H2O [cytosol] + ATP [cytosol] + Thiamin [extracellular] → ADP [cytosol] + Phosphate [cytosol] + H+ [cytosol] + Thiamin [cytosol]. thiamine transport via ABC system (EC 7.6.2.p), encoded by 1587__SBML_DOT5SBML_DOT__peg_._1949 and 1587__SBML_DOT5SBML_DOT__peg_._1950.
- CO2 [extracellular] ⇌ CO2 [cytosol]. CO2 transporter via diffusion, no gene assigned.
- L-Tryptophan [extracellular] + H+ [extracellular] → L-Tryptophan [cytosol] + H+ [cytosol]. L-tryptophan transport in via proton symport (EC 2.A.3.1.-), no gene assigned.
- H+ [extracellular] + Stachyose [extracellular] → H+ [cytosol] + Stachyose [cytosol]. Stachyose transport in via proton symport, no gene assigned.
- H2O [cytosol] + ATP [cytosol] + meso-2,6-Diaminopimelate [extracellular] → ADP [cytosol] + Phosphate [cytosol] + H+ [cytosol] + meso-2,6-Diaminopimelate [cytosol]. M-diaminopimelic acid ABC transport (EC 7.4.2.-), no gene assigned.
- H2O [cytosol] + ATP [cytosol] + Heme [extracellular] → ADP [cytosol] + Phosphate [cytosol] + Heme [cytosol] + H+ [cytosol]. Heme transport via ABC system, no gene assigned.
- 2 H+ [extracellular] + Dephospho-CoA [extracellular] → 2 H+ [cytosol] + Dephospho-CoA [cytosol]. Dephospho-CoA transporter, no gene assigned.
- Menaquinone 7 [extracellular] → Menaquinone 7 [cytosol]. Menaquinone transport, no gene assigned.
- H+ [extracellular] + ocdca [extracellular] → H+ [cytosol] + ocdca [cytosol]. Octadecanoate transport via proton symport, no gene assigned.
- NAD [cytosol] + 2.8 H+ [extracellular] + 2-Demethylmenaquinol 8 [cytosol] → NADH [cytosol] + 3.8 H+ [cytosol] + 2-Demethylmenaquinone 8 [cytosol]. NADH dehydrogenase (demethylmenaquinone-8 & 2.8 protons) (EC 1.6.5.3), no gene assigned.
- Mn2+ [extracellular] + H+ [extracellular] → Mn2+ [cytosol] + H+ [cytosol]. manganese transport in via proton symport (EC 2.A.55.-.-), no gene assigned.
- H+ [extracellular] + L-Isoleucine [extracellular] → H+ [cytosol] + L-Isoleucine [cytosol]. Branched chain amino acid:H+ symporter (Isoleucine), no gene assigned.
- H+ [extracellular] + Putrescine [extracellular] → H+ [cytosol] + Putrescine [cytosol]. Transport of putrescine, extracellular, no gene assigned.
- NADP [extracellular] → NADP [cytosol]. NADP transporter, no gene assigned.
- L-Arginine [extracellular] + H+ [extracellular] → L-Arginine [cytosol] + H+ [cytosol]. ARGt2, no gene assigned.
- H2O [cytosol] + ATP [cytosol] + Cobinamide [extracellular] → ADP [cytosol] + Phosphate [cytosol] + H+ [cytosol] + Cobinamide [cytosol]. Cobinamide transport via ABC system (EC 7.6.2.g), no gene assigned.
- Ca2+ [extracellular] + H+ [cytosol] → Ca2+ [cytosol] + H+ [extracellular]. calcium transport in/out via proton antiporter (EC 2.A.19.-.-), no gene assigned.
- H+ [extracellular] + Folate [extracellular] → H+ [cytosol] + Folate [cytosol]. folate transport via proton simport, no gene assigned.
- Cl- [extracellular] → Cl- [cytosol]. chlorideion transport out via diffusion, no gene assigned.
- H+ [extracellular] + Adenosine [extracellular] → H+ [cytosol] + Adenosine [cytosol]. ADNt2r, no gene assigned.
- H+ [extracellular] + L-Valine [extracellular] → H+ [cytosol] + L-Valine [cytosol]. L-valine transport in via proton symport, no gene assigned.
- Sulfate [extracellular] + H+ [extracellular] → Sulfate [cytosol] + H+ [cytosol]. sulfate transport in via proton symport (EC 2.A.53.-.-), no gene assigned.
- L-Lysine [extracellular] + H+ [extracellular] → L-Lysine [cytosol] + H+ [cytosol]. L-lysine reversible transport via proton symport, no gene assigned.
- CoA [extracellular] → CoA [cytosol]. CoA transporter, no gene assigned.
- H+ [extracellular] + Guanosine [extracellular] → H+ [cytosol] + Guanosine [cytosol]. Guanosine ion-coupled transport, no gene assigned.
- H2O [cytosol] + ATP [cytosol] + Spermidine [extracellular] → ADP [cytosol] + Phosphate [cytosol] + H+ [cytosol] + Spermidine [cytosol]. spermidine transport via ABC system (EC 3.6.3.31), no gene assigned.
- H2O [cytosol] + ATP [cytosol] + Cu2+ [extracellular] → ADP [cytosol] + Phosphate [cytosol] + Cu2+ [cytosol] + H+ [cytosol]. Copper transport via ABC system, encoded by 1587__SBML_DOT5SBML_DOT__peg_._1987 or 1587__SBML_DOT5SBML_DOT__peg_._2129.
- H2O [cytosol] + ATP [cytosol] + Cu2+ [cytosol] → ADP [cytosol] + Phosphate [cytosol] + Cu2+ [extracellular] + H+ [cytosol]. Copper-transporting ATPase (EC 3.6.3.-, 3.6.3.4, 3.A.3.-.-), encoded by 1587__SBML_DOT5SBML_DOT__peg_._1987 or 1587__SBML_DOT5SBML_DOT__peg_._2129.
- H2O [cytosol] + ATP [cytosol] + Mg [extracellular] → ADP [cytosol] + Phosphate [cytosol] + H+ [cytosol] + Mg [cytosol]. Mg2+-importing ATPase (EC 3.6.3.2, 7.2.2.m), no gene assigned.
- Mg [cytosol] ⇌ Mg [extracellular]. magnesium transport in/out via permease (no H+) (EC 1.A.35.-.-), encoded by 1587__SBML_DOT5SBML_DOT__peg_._108.

Genes: 1587__SBML_DOT5SBML_DOT__peg_._1007, 1587__SBML_DOT5SBML_DOT__peg_._1009, 1587__SBML_DOT5SBML_DOT__peg_._1987, 1587__SBML_DOT5SBML_DOT__peg_._2129, 1587__SBML_DOT5SBML_DOT__peg_._1516, 1587__SBML_DOT5SBML_DOT__peg_._2062, 1587__SBML_DOT5SBML_DOT__peg_._487, 1587__SBML_DOT5SBML_DOT__peg_._489, 1587__SBML_DOT5SBML_DOT__peg_._486, 1587__SBML_DOT5SBML_DOT__peg_._378, 1587__SBML_DOT5SBML_DOT__peg_._490, 1587__SBML_DOT5SBML_DOT__peg_._491, 1587__SBML_DOT5SBML_DOT__peg_._492, 1587__SBML_DOT5SBML_DOT__peg_._1217, 1587__SBML_DOT5SBML_DOT__peg_._1220, 1587__SBML_DOT5SBML_DOT__peg_._1311, 1587__SBML_DOT5SBML_DOT__peg_._65, 1587__SBML_DOT5SBML_DOT__peg_._103, 1587__SBML_DOT5SBML_DOT__peg_._105, 1587__SBML_DOT5SBML_DOT__peg_._1994, 1587__SBML_DOT5SBML_DOT__peg_._1668, 1587__SBML_DOT5SBML_DOT__peg_._1669, 1587__SBML_DOT5SBML_DOT__peg_._1670, 1587__SBML_DOT5SBML_DOT__peg_._1671, 1587__SBML_DOT5SBML_DOT__peg_._1672, 1587__SBML_DOT5SBML_DOT__peg_._68, 1587__SBML_DOT5SBML_DOT__peg_._1638, 1587__SBML_DOT5SBML_DOT__peg_._1810, 1587__SBML_DOT5SBML_DOT__peg_._903, 1587__SBML_DOT5SBML_DOT__peg_._1520, 1587__SBML_DOT5SBML_DOT__peg_._1521, 1587__SBML_DOT5SBML_DOT__peg_._1522, 1587__SBML_DOT5SBML_DOT__peg_._556, 1587__SBML_DOT5SBML_DOT__peg_._2027, 1587__SBML_DOT5SBML_DOT__peg_._108, 1587__SBML_DOT5SBML_DOT__peg_._1992, 1587__SBML_DOT5SBML_DOT__peg_._1997, 1587__SBML_DOT5SBML_DOT__peg_._2004, 1587__SBML_DOT5SBML_DOT__peg_._2219, 1587__SBML_DOT5SBML_DOT__peg_._1423, 1587__SBML_DOT5SBML_DOT__peg_._1404, 1587__SBML_DOT5SBML_DOT__peg_._1595, 1587__SBML_DOT5SBML_DOT__peg_._1949, 1587__SBML_DOT5SBML_DOT__peg_._1950, 1587__SBML_DOT5SBML_DOT__peg_._10, 1587__SBML_DOT5SBML_DOT__peg_._1029, 1587__SBML_DOT5SBML_DOT__peg_._1347